AGORA2 Shigella flexneri 1485 80: Biotin metabolism
Organism: Shigella flexneri 1485 80
17 reactions and 9 genes.

- L-alanine + H+ + Pimeloyl-CoA <=> 8-Amino-7-oxononanoate + CO2 + CoA in the cytosol. 8-amino-7-oxononanoate synthase (EC 2.3.1.47), no gene assigned. MetaNetX MNXR733.
- 8-Amino-7-oxononanoate + S-Adenosyl-L-methionine <=> S-Adenosyl-4-methylthio-2-oxobutanoate + 7,8-Diaminononanoate in the cytosol. adenosylmethionine-8-amino-7-oxononanoate transaminase (EC 2.6.1.62), encoded by 766155.3.892.peg. MetaNetX MNXR700.
- ATP + CO2 + 7,8-Diaminononanoate => ADP + Dethiobiotin + 3 H+ + phosphate in the cytosol. dethiobiotin synthase (EC 6.3.3.3), encoded by 766155.3.1918.peg or 766155.3.896.peg. MetaNetX MNXR1455.
- S-Adenosyl-L-methionine + Dethiobiotin + Sulfur => Biotin + 5-Deoxyadenosine + H+ + L-methionine in the cytosol. Biotin synthase (EC 2.8.1.6), encoded by 766155.3.893.peg. MetaNetX MNXR81823.
- d-biotin d-sulfoxide + H+ + NADH => Biotin + H2O + NAD+ in the cytosol. Biotin sulfoxide reductase (EC 1.-.-.-), encoded by SF148580_RS23170. MetaNetX MNXR26767.
- d-biotin d-sulfoxide + H+ + NADPH => Biotin + H2O + NADP+ in the cytosol. Biotin sulfoxide reductase (EC 1.-.-.-), encoded by SF148580_RS23170. MetaNetX MNXR26768.
- Holocarboxylase (biotin covalent bound to Lys residue of apoC) + ATP + Bicarbonate => ADP + Carboxybiotin-carboxyl-carrier protein + H+ + phosphate in the cytosol. biotin-carboxyl-carrier-protein:carbon-dioxide ligase (ADP-forming), encoded by SF148580_RS19415 and SF148580_RS19410 and unknown gene and SF148580_RS20620.
- S-Adenosyl-L-methionine + Malonyl-CoA => S-Adenosyl-L-homocysteine + Malonyl-CoA methyl ester in the cytosol. Malonyl-CoA methyltransferase BioC (EC 2.1.1.197), no gene assigned.
- H+ + Malonyl-[acyl-carrier protein] + Malonyl-CoA methyl ester => 3-ketoglutaryl-ACP methyl ester + CO2 + CoA in the cytosol. Malonyl-CoA condensation catalyzed by FabH, no gene assigned.
- 3-ketoglutaryl-ACP methyl ester + H+ + NADPH => 3-hydroxyglutaryl-ACP methyl ester + NADP+ in the cytosol. 3-ketoacyl-ACP-reductase (FabG), no gene assigned.
- 3-hydroxyglutaryl-ACP methyl ester => Enoylglutaryl-ACP methyl ester + H2O in the cytosol. 3-hydroxyacyl-ACP-dehydratase (FabZ), no gene assigned.
- Enoylglutaryl-ACP methyl ester + H+ + NADPH => Glutaryl-ACP methyl ester + NADP+ in the cytosol. Enoyl-ACP-reductase (FabI), no gene assigned.
- Glutaryl-ACP methyl ester + H+ + Malonyl-[acyl-carrier protein] => 3-ketopimeloyl-ACP methyl ester + acyl carrier protein + CO2 in the cytosol. Glutaryl-ACP condensation catalyzed by FabB or FabF, no gene assigned.
- 3-ketopimeloyl-ACP methyl ester + H+ + NADPH => 3-hydroxypimeloyl-ACP methyl ester + NADP+ in the cytosol. 3-ketoacyl-ACP-reductase (FabG), no gene assigned.
- 3-hydroxypimeloyl-ACP methyl ester => Enoylpimeloyl-ACP methyl ester + H2O in the cytosol. 3-hydroxyacyl-ACP-dehydratase (FabZ), no gene assigned.
- Enoylpimeloyl-ACP methyl ester + H+ + NADPH => NADP+ + Pimeloyl-ACP methyl ester in the cytosol. Enoyl-ACP-reductase (FabI), no gene assigned.
- H2O + Pimeloyl-ACP methyl ester => H+ + methanol + Pimeloyl-ACP in the cytosol. Cleavage of ester from pimeloyl-ACP methyl ester (BioH) (EC 3.1.1.85), encoded by 766155.3.4719_4.peg.

Genes: 766155.3.892.peg, SF148580_RS23170, SF148580_RS19415, SF148580_RS19410, SF148580_RS20620, 766155.3.893.peg, 766155.3.1918.peg, 766155.3.896.peg, 766155.3.4719_4.peg